One subsystem of miBC2022_Adlercreutzia_agrestimuris_DSM109821-draft (thh32/MiMiC2), a genome-scale metabolic model of an organism or community that the file does not name: 3 reactions and 1 gene.

1. L-Glutamate:ammonia ligase (ADP-forming), EC 6.3.1.2
   ATP + L-Glutamate + NH3 -> H+ + ADP + Phosphate + L-Glutamine  (cytosol)
   Genes: NODE_3_length_287758_cov_510.490171_7844_9166

2. glutamine synthetase, putative, EC 6.3.1.2
   ATP + NH3 + Undecaprenyl-diphospho-N-acetylmuramoyl-(N-acetylglucosamine)-L-alanyl-D-glutamyl-L-lysyl-D-alanyl-D-alanine -> H+ + ADP + Phosphate + Undecaprenyl-diphospho-N-acetylmuramoyl-(N-acetylglucosamine)-L-alanyl-D-glutaminyl-L-lysyl-D-alanyl-D-alanine  (cytosol)
   Genes: NODE_3_length_287758_cov_510.490171_7844_9166

3. glutamine synthetase, putative, EC 6.3.1.2
   ATP + NH3 + Undecaprenyl-diphospho-N-acetylmuramoyl--N-acetylglucosamine-L-ala-D-glu-meso-2-6-diaminopimeloyl-D-ala-D-ala -> H+ + ADP + Phosphate + Undecaprenyl-diphospho-N-acetylmuramoyl-(N-acetylglucosamine)-L-alanyl-D-glutaminyl-meso-2,6-diaminopimeloyl-D-alanyl-D-alanine  (cytosol)
   Genes: NODE_3_length_287758_cov_510.490171_7844_9166

Subsystem: ammonia assimilation cycle II